A KEGG organism pathway
Organism: Paenarthrobacter sp. GOM3 (Prokaryotes > Bacteria > Actinomycetota > Paenarthrobacter) (part 3 of 3)
Genes are placed on KEGG's reference pathway by orthology. The organism may not use every step.

[Further reactions]
- sn-Glycerol 3-phosphate <=> Glycerone phosphate. sn-Glycerol 3-phosphate + NAD+ <=> Glycerone phosphate + NADH + H+ (R00842, EC 1.1.1.94). Catalysed by glycerol-3-phosphate dehydrogenase (NAD(P)+): IRJ34_12470.
- sn-Glycerol 3-phosphate <=> Glycerone phosphate. sn-Glycerol 3-phosphate + NADP+ <=> Glycerone phosphate + NADPH + H+ (R00844, EC 1.1.1.94). Catalysed by glycerol-3-phosphate dehydrogenase (NAD(P)+): IRJ34_12470.
- sn-Glycerol 3-phosphate <=> Glycerone phosphate. sn-Glycerol 3-phosphate + FAD <=> Glycerone phosphate + FADH2 (R00848, EC 1.1.5.3). Catalysed by glycerol-3-phosphate dehydrogenase: IRJ34_11365, IRJ34_14365.
- D-Ribulose 5-phosphate <=> D-Xylulose 5-phosphate (R01529, EC 5.1.3.1). Catalysed by ribulose-phosphate 3-epimerase: rpe (IRJ34_03105), rpe (IRJ34_09130).
- 2-Polyprenyl-6-methoxy-1,4-benzoquinone <=> 2-Polyprenyl-3-methyl-6-methoxy-1,4-benzoquinone. 2-Polyprenyl-6-methoxy-1,4-benzoquinone + S-Adenosyl-L-methionine <=> 2-Polyprenyl-3-methyl-6-methoxy-1,4-benzoquinone + S-Adenosyl-L-homocysteine (R08774). Catalysed by demethylmenaquinone methyltransferase / 2-methoxy-6-polyprenyl-1,4-benzoquinol methylase: IRJ34_15565.
- D-Fructose 6-phosphate <=> D-Fructose 1,6-bisphosphate. ATP + D-Fructose 6-phosphate <=> ADP + D-Fructose 1,6-bisphosphate (R00756, EC 2.7.1.11). Catalysed by ATP-dependent phosphofructokinase / diphosphate-dependent phosphofructokinase: IRJ34_03065, IRJ34_14910.
- D-Fructose 1,6-bisphosphate <=> Glycerone phosphate + D-Glyceraldehyde 3-phosphate (R01068, EC 4.1.2.13). Catalysed by fructose-bisphosphate aldolase, class II: fbaA (IRJ34_02375), fbaA (IRJ34_03115), IRJ34_07015.
- D-Glyceraldehyde 3-phosphate <=> Glycerone phosphate (R01015, EC 5.3.1.1). Catalysed by triosephosphate isomerase (TIM): IRJ34_05330, tpiA (IRJ34_10545).
- D-Glyceraldehyde 3-phosphate <=> 3-Phospho-D-glyceroyl phosphate. D-Glyceraldehyde 3-phosphate + Orthophosphate + NAD+ <=> 3-Phospho-D-glyceroyl phosphate + NADH + H+ (R01061, EC 1.2.1.12). Catalysed by glyceraldehyde 3-phosphate dehydrogenase (phosphorylating): IRJ34_03070, gap (IRJ34_10535), IRJ34_12110.
- D-Glyceraldehyde 3-phosphate + D-Fructose 6-phosphate <=> D-Erythrose 4-phosphate + D-Xylulose 5-phosphate. D-Fructose 6-phosphate + D-Glyceraldehyde 3-phosphate <=> D-Erythrose 4-phosphate + D-Xylulose 5-phosphate (R01067, EC 2.2.1.1). Catalysed by transketolase: tkt (IRJ34_03095), tkt (IRJ34_10585).
- D-Glyceraldehyde 3-phosphate + Sedoheptulose 7-phosphate <=> D-Xylulose 5-phosphate + D-Ribose 5-phosphate. Sedoheptulose 7-phosphate + D-Glyceraldehyde 3-phosphate <=> D-Ribose 5-phosphate + D-Xylulose 5-phosphate (R01641, EC 2.2.1.1). Catalysed by transketolase: tkt.
- D-Ribose 5-phosphate <=> 5-Phospho-alpha-D-ribose 1-diphosphate. ATP + D-Ribose 5-phosphate <=> AMP + 5-Phospho-alpha-D-ribose 1-diphosphate (R01049, EC 2.7.6.1). Catalysed by ribose-phosphate pyrophosphokinase: IRJ34_06490.
- D-Ribose 5-phosphate <=> D-Ribulose 5-phosphate (R01056, EC 5.3.1.6). Catalysed by ribose 5-phosphate isomerase B: IRJ34_03110, IRJ34_05310, IRJ34_11990.
- D-Glyceraldehyde 3-phosphate + Sedoheptulose 7-phosphate <=> D-Erythrose 4-phosphate + D-Fructose 6-phosphate. Sedoheptulose 7-phosphate + D-Glyceraldehyde 3-phosphate <=> D-Erythrose 4-phosphate + D-Fructose 6-phosphate (R08575, EC 2.2.1.2). Catalysed by transaldolase: tal (IRJ34_03100), tal (IRJ34_10580).
- D-Fructose 6-phosphate <=> D-Fructose 1,6-bisphosphate. D-Fructose 1,6-bisphosphate + H2O <=> D-Fructose 6-phosphate + Orthophosphate (R00762, EC 3.1.3.11). Catalysed by fructose-1,6-bisphosphatase II: glpX (IRJ34_06310).
- D-Fructose 6-phosphate <=> D-Fructose 1,6-bisphosphate. Diphosphate + D-Fructose 6-phosphate <=> Orthophosphate + D-Fructose 1,6-bisphosphate (R00764, EC 2.7.1.90). Catalysed by ATP-dependent phosphofructokinase / diphosphate-dependent phosphofructokinase: IRJ34_03065, IRJ34_14910.
- L-2-Aminoadipate <=> 2-Oxoadipate. L-2-Aminoadipate + 2-Oxoglutarate <=> 2-Oxoadipate + L-Glutamate (R01939, EC 2.6.1.39). Catalysed by 2-aminoadipate transaminase: IRJ34_09620, IRJ34_19320.
- 2-Oxoadipate <=> Glutaryl-CoA. 2-Oxoadipate + CoA + NAD+ <=> Glutaryl-CoA + CO2 + NADH + H+ (R01933, EC 1.2.1.-). Catalysed by dihydrolipoyl dehydrogenase: lpdA.
- Glutaryl-CoA <=> Crotonoyl-CoA. Glutaryl-CoA + Electron-transferring flavoprotein <=> Crotonoyl-CoA + Reduced electron-transferring flavoprotein + CO2 (R02488, EC 1.3.8.6). Catalysed by glutaryl-CoA dehydrogenase: IRJ34_02210, IRJ34_03410, IRJ34_04400, IRJ34_07515, IRJ34_15160.
- Deacetylcephalosporin C <=> Cephalosporin C. Cephalosporin C + H2O <=> Deacetylcephalosporin C + Acetate (R03062, EC 3.1.1.41). Catalysed by cephalosporin-C deacetylase: IRJ34_16195.
- Indole <=> L-Tryptophan. L-Serine + Indole <=> L-Tryptophan + H2O (R00674, EC 4.2.1.20). Catalysed by tryptophan synthase alpha chain: trpA; tryptophan synthase beta chain: trpB.
- Agmatine <=> N-Carbamoylputrescine. Agmatine + H2O <=> N-Carbamoylputrescine + Ammonia (R01416, EC 3.5.3.12). Catalysed by agmatine deiminase: IRJ34_04450.
- Propanoyl-CoA <=> (S)-Methylmalonyl-CoA. ATP + Propanoyl-CoA + HCO3- <=> ADP + Orthophosphate + (S)-Methylmalonyl-CoA (R01859, EC 6.4.1.3). Catalysed by acetyl-CoA/propionyl-CoA/long-chain acyl-CoA carboxylase, biotin carboxylase, biotin carboxyl carrier protein: IRJ34_00250, IRJ34_06705; propionyl-CoA/long-chain acyl-CoA carboxylase carboxyl transferase subunit: IRJ34_06770; acyl-CoA carboxylase epsilon subunit: IRJ34_06765.
- Prephenate <=> 3-(4-Hydroxyphenyl)pyruvate. Prephenate + NAD+ <=> 3-(4-Hydroxyphenyl)pyruvate + CO2 + NADH + H+ (R01728, EC 1.3.1.12). Catalysed by prephenate dehydrogenase: IRJ34_08370.
- Isocitrate <=> Oxalosuccinate. Isocitrate + NADP+ <=> Oxalosuccinate + NADPH + H+ (R01899, EC 1.1.1.42). Catalysed by isocitrate dehydrogenase: IRJ34_05810.
- Oxalosuccinate <=> 2-Oxoglutarate. Oxalosuccinate <=> 2-Oxoglutarate + CO2 (R00268, EC 1.1.1.42). Catalysed by isocitrate dehydrogenase: IRJ34_05810.
- (S)-Malate <=> Oxaloacetate. (S)-Malate + Quinone <=> Oxaloacetate + Hydroquinone (R00361, EC 1.1.5.4). Catalysed by malate dehydrogenase (quinone): IRJ34_12670.
- (S)-Malate <=> Fumarate. (S)-Malate <=> Fumarate + H2O (R01082, EC 4.2.1.2). Catalysed by fumarate hydratase, class II: IRJ34_06295.
- D-Glucose 1-phosphate <=> alpha-D-Glucose 6-phosphate (R00959, EC 5.4.2.2). Catalysed by phosphoglucomutase: pgm (IRJ34_00395).
- alpha-D-Glucose 6-phosphate <=> beta-D-Glucose 6-phosphate (R02739, EC 5.3.1.9). Catalysed by glucose-6-phosphate isomerase: IRJ34_10575.
- beta-D-Glucose 6-phosphate <=> D-Glucono-1,5-lactone 6-phosphate. beta-D-Glucose 6-phosphate + NADP+ <=> D-Glucono-1,5-lactone 6-phosphate + NADPH + H+ (R02736, EC 1.1.1.363, 1.1.1.49). Catalysed by glucose-6-phosphate 1-dehydrogenase: zwf (IRJ34_10570), IRJ34_12355.
- D-Glucono-1,5-lactone 6-phosphate <=> 6-Phospho-D-gluconate. D-Glucono-1,5-lactone 6-phosphate + H2O <=> 6-Phospho-D-gluconate (R02035, EC 3.1.1.31). Catalysed by 6-phosphogluconolactonase: pgl (IRJ34_10560).
- 6-Phospho-D-gluconate <=> D-Ribulose 5-phosphate. 6-Phospho-D-gluconate + NADP+ <=> D-Ribulose 5-phosphate + CO2 + NADPH + H+ (R01528, EC 1.1.1.44). Catalysed by 6-phosphogluconate dehydrogenase: gnd (IRJ34_00015), gndA (IRJ34_12155).
- 6-Phospho-D-gluconate <=> D-Ribulose 5-phosphate. 6-Phospho-D-gluconate + NAD+ <=> D-Ribulose 5-phosphate + CO2 + NADH + H+ (R10221, EC 1.1.1.343). Catalysed by 6-phosphogluconate dehydrogenase: gnd, gndA.
- beta-D-Glucose 6-phosphate <=> D-Glucono-1,5-lactone 6-phosphate. beta-D-Glucose 6-phosphate + NAD+ <=> D-Glucono-1,5-lactone 6-phosphate + NADH + H+ (R10907, EC 1.1.1.363). Catalysed by glucose-6-phosphate 1-dehydrogenase: zwf, IRJ34_12355.
- alpha-D-Glucose 6-phosphate <=> beta-D-Fructose 6-phosphate (R02740, EC 5.3.1.9). Catalysed by glucose-6-phosphate isomerase: IRJ34_10575.
- alpha-D-Glucose 6-phosphate <=> D-Fructose 6-phosphate (R13199, EC 5.3.1.9). Catalysed by glucose-6-phosphate isomerase: IRJ34_10575.
- D-Glucose 1-phosphate <=> D-Glucose 6-phosphate (R08639, EC 5.4.2.2). Catalysed by phosphoglucomutase: pgm.
- D-Glucose 6-phosphate <=> D-Glucose. ATP + D-Glucose <=> ADP + D-Glucose 6-phosphate (R00299, EC 2.7.1.2). Catalysed by glucokinase: IRJ34_03760, IRJ34_07005, IRJ34_08450.
- D-Glucono-1,5-lactone <=> D-Gluconic acid. D-Glucono-1,5-lactone + H2O <=> D-Gluconic acid (R01519, EC 3.1.1.17). Catalysed by gluconolactonase: IRJ34_02460.
- D-Gluconic acid <=> 6-Phospho-D-gluconate. ATP + D-Gluconic acid <=> ADP + 6-Phospho-D-gluconate (R01737, EC 2.7.1.12). Catalysed by gluconokinase: IRJ34_13650.
- D-Glucose 6-phosphate <=> D-Fructose 6-phosphate (R00771, EC 5.3.1.9). Catalysed by glucose-6-phosphate isomerase: IRJ34_10575.
- D-Glucose 6-phosphate <=> 1D-myo-Inositol 3-phosphate (R07324, EC 5.5.1.4). Catalysed by myo-inositol-1-phosphate synthase: IRJ34_14490.
- 1D-myo-Inositol 3-phosphate <=> myo-Inositol. 1D-myo-Inositol 3-phosphate + H2O <=> myo-Inositol + Orthophosphate (R01187, EC 3.1.3.25). Catalysed by myo-inositol-1(or 4)-monophosphatase: IRJ34_04940, IRJ34_06855.
- myo-Inositol <=> 2,4,6/3,5-Pentahydroxycyclohexanone. myo-Inositol + NAD+ <=> 2,4,6/3,5-Pentahydroxycyclohexanone + NADH + H+ (R01183, EC 1.1.1.18). Catalysed by myo-inositol 2-dehydrogenase / D-chiro-inositol 1-dehydrogenase: IRJ34_01570, IRJ34_05045, IRJ34_05100.
- Starch <=> D-Glucose 1-phosphate. Starch + Orthophosphate <=> Amylose + D-Glucose 1-phosphate (R02111, EC 2.4.1.1). Catalysed by glycogen phosphorylase: glgP (IRJ34_04085).
- Starch <=> Maltose + Dextrin. Starch <=> Dextrin + Maltose (R02112, EC 3.2.1.1). Catalysed by maltose alpha-D-glucosyltransferase / alpha-amylase: treS (IRJ34_04095).
- Maltodextrin <=> Maltose. Maltodextrin + H2O <=> Maltose (R11262, EC 3.2.1.1). Catalysed by maltose alpha-D-glucosyltransferase / alpha-amylase: treS.
- alpha,alpha-Trehalose <=> D-Glucose. alpha,alpha-Trehalose + Orthophosphate <=> D-Glucose + beta-D-Glucose 1-phosphate (R02727, EC 2.4.1.64). Catalysed by alpha,alpha-trehalose phosphorylase: IRJ34_01390.
- L-Homoserine <=> O-Succinyl-L-homoserine. Succinyl-CoA + L-Homoserine <=> CoA + O-Succinyl-L-homoserine (R01777, EC 2.3.1.46). Catalysed by homoserine O-acetyltransferase/O-succinyltransferase: IRJ34_07045.
- O-Succinyl-L-homoserine <=> Succinate + L-Cystathionine. O-Succinyl-L-homoserine + L-Cysteine <=> L-Cystathionine + Succinate (R03260, EC 2.5.1.48). Catalysed by cystathionine gamma-synthase: IRJ34_03995, IRJ34_15180.
- Succinate <=> Succinyl-CoA. ATP + Succinate + CoA <=> ADP + Orthophosphate + Succinyl-CoA (R00405, EC 6.2.1.5). Catalysed by succinyl-CoA synthetase alpha subunit: sucD (IRJ34_05010); succinyl-CoA synthetase beta subunit: sucC (IRJ34_05005).
- Succinate <=> Fumarate. Quinone + Succinate <=> Hydroquinone + Fumarate (R02164, EC 1.3.5.1). Catalysed by succinate dehydrogenase flavoprotein subunit: sdhA (IRJ34_06030); succinate dehydrogenase iron-sulfur subunit: IRJ34_06025; succinate dehydrogenase cytochrome b subunit: sdhC (IRJ34_06040); succinate dehydrogenase membrane anchor subunit: IRJ34_06035.
- L-Threonine <=> Glycine. L-Threonine <=> Glycine + Acetaldehyde (R00751, EC 4.1.2.48). Catalysed by threonine aldolase: IRJ34_09010.
- L-Threonine <=> 2-Oxobutanoate. L-Threonine <=> 2-Oxobutanoate + Ammonia (R00996, EC 4.3.1.19). Catalysed by threonine dehydratase: ilvA, IRJ34_18510.
- beta-Citronellol <=> (R)-(+)-Citronellal. beta-Citronellol + NAD+ <=> (R)-(+)-Citronellal + NADH + H+ (R10125, EC 1.1.1.-). Catalysed by citronellol/citronellal dehydrogenase: IRJ34_06775.
- Penicillin <=> 6-Aminopenicillanate. Penicillin + H2O <=> Carboxylate + 6-Aminopenicillanate (R02170, EC 3.5.1.11). Catalysed by penicillin G amidase: IRJ34_18155.
- Fe-coproporphyrin III <=> Coproporphyrin III. Fe-coproporphyrin III + 2 H+ <=> Coproporphyrin III + Fe2+ (R11329, EC 4.99.1.9). Catalysed by protoporphyrin/coproporphyrin ferrochelatase: IRJ34_13800.
- Aminofructose 6-phosphate <=> Iminoerythrose 4-phosphate. Aminofructose 6-phosphate + D-Ribose 5-phosphate <=> Iminoerythrose 4-phosphate + Sedoheptulose 7-phosphate (R06590, EC 2.2.1.1). Catalysed by transketolase: tkt.
- Cadaverine <=> 5-Aminopentanal. Cadaverine + H2O + Oxygen <=> 5-Aminopentanal + Ammonia + Hydrogen peroxide (R06740, EC 1.4.3.21). Catalysed by primary-amine oxidase: IRJ34_17935.
- AMP <=> ADP. ATP + AMP <=> 2 ADP (R00127, EC 2.7.4.3). Catalysed by adenylate kinase: IRJ34_14670, IRJ34_16845.
- IMP <=> 1-(5'-Phosphoribosyl)-5-formamido-4-imidazolecarboxamide. IMP + H2O <=> 1-(5'-Phosphoribosyl)-5-formamido-4-imidazolecarboxamide (R01127, EC 3.5.4.10). Catalysed by phosphoribosylaminoimidazolecarboxamide formyltransferase / IMP cyclohydrolase: purH (IRJ34_05800).
- IMP <=> Xanthosine 5'-phosphate. IMP + NAD+ + H2O <=> Xanthosine 5'-phosphate + NADH + H+ (R01130, EC 1.1.1.205). Catalysed by IMP dehydrogenase: IRJ34_14370, guaB (IRJ34_14380).
- Xanthosine 5'-phosphate <=> Xanthine. Xanthosine 5'-phosphate + Diphosphate <=> Xanthine + 5-Phospho-alpha-D-ribose 1-diphosphate (R02142, EC 2.4.2.8). Catalysed by hypoxanthine phosphoribosyltransferase: hpt (IRJ34_00595).
- Xanthosine 5'-phosphate <=> Xanthosine. Xanthosine 5'-phosphate + H2O <=> Xanthosine + Orthophosphate (R02719, EC 3.1.3.5). Catalysed by 5'-nucleotidase: IRJ34_03850, IRJ34_09700; 5'-nucleotidase: IRJ34_02360.
- Xanthosine <=> Xanthine. Xanthosine + Orthophosphate <=> Xanthine + alpha-D-Ribose 1-phosphate (R02297, EC 2.4.2.1). Catalysed by purine-nucleoside phosphorylase: IRJ34_06675.
- Sulfate <=> Adenylyl sulfate. ATP + Sulfate <=> Diphosphate + Adenylyl sulfate (R00529, EC 2.7.7.4). Catalysed by sulfate adenylyltransferase subunit 1: IRJ34_15515; sulfate adenylyltransferase subunit 2: cysD (IRJ34_15520).
- Ethanol <=> Acetaldehyde. Ethanol + NADP+ <=> Acetaldehyde + NADPH + H+ (R00746, EC 1.1.1.2). Catalysed by alcohol dehydrogenase (NADP+): IRJ34_10270, IRJ34_13155.
- Ethanol <=> Acetaldehyde. Ethanol + NAD+ <=> Acetaldehyde + NADH + H+ (R00754, EC 1.1.1.1). Catalysed by alcohol dehydrogenase, propanol-preferring: IRJ34_09930, adhP (IRJ34_15360).
- 5-Phosphoribosylamine <=> 5-Phospho-alpha-D-ribose 1-diphosphate. 5-Phosphoribosylamine + Diphosphate + L-Glutamate <=> L-Glutamine + 5-Phospho-alpha-D-ribose 1-diphosphate + H2O (R01072, EC 2.4.2.14). Catalysed by amidophosphoribosyltransferase: purF (IRJ34_17465).
- L-Leucine <=> 4-Methyl-2-oxopentanoate. L-Leucine + 2-Oxoglutarate <=> 4-Methyl-2-oxopentanoate + L-Glutamate (R01090, EC 2.6.1.42). Catalysed by branched-chain amino acid aminotransferase: IRJ34_12555.
- Butanoyl-CoA <=> Crotonoyl-CoA. Butanoyl-CoA + FAD <=> FADH2 + Crotonoyl-CoA (R01175, EC 1.3.3.6). Catalysed by acyl-CoA oxidase: IRJ34_10805.
- alpha-D-Glucose <=> beta-D-Glucose (R01602, EC 5.1.3.3). Catalysed by aldose 1-epimerase: IRJ34_06205, IRJ34_18415.
- beta-D-Glucose <=> beta-D-Glucose 6-phosphate. ATP + beta-D-Glucose <=> ADP + beta-D-Glucose 6-phosphate (R01600, EC 2.7.1.2). Catalysed by glucokinase: IRJ34_03760, IRJ34_07005, IRJ34_08450.
- beta-D-Glucose <=> beta-D-Glucose 6-phosphate. Polyphosphate + beta-D-Glucose <=> Polyphosphate + beta-D-Glucose 6-phosphate (R02187, EC 2.7.1.63). Catalysed by polyphosphate glucokinase: IRJ34_08650.
- Apo-[acyl-carrier protein] <=> Acyl-carrier protein. CoA + Apo-[acyl-carrier protein] <=> Adenosine 3',5'-bisphosphate + Acyl-carrier protein (R01625, EC 2.7.8.7). Catalysed by holo-[acyl-carrier protein] synthase: IRJ34_14520.
- alpha-D-Glucose <=> alpha-D-Glucose 6-phosphate. ATP + alpha-D-Glucose <=> ADP + alpha-D-Glucose 6-phosphate (R01786, EC 2.7.1.2). Catalysed by glucokinase: IRJ34_03760, IRJ34_07005, IRJ34_08450.
- alpha-D-Glucose <=> alpha-D-Glucose 6-phosphate. Polyphosphate + alpha-D-Glucose <=> Polyphosphate + alpha-D-Glucose 6-phosphate (R02189, EC 2.7.1.63). Catalysed by polyphosphate glucokinase: IRJ34_08650.
- N-Acetylornithine <=> N-Acetyl-L-glutamate 5-semialdehyde. N-Acetylornithine + 2-Oxoglutarate <=> N-Acetyl-L-glutamate 5-semialdehyde + L-Glutamate (R02283, EC 2.6.1.11). Catalysed by acetylornithine/N-succinyldiaminopimelate aminotransferase: IRJ34_08190.
- Prunasin <=> Mandelonitrile. Prunasin + H2O <=> Mandelonitrile + D-Glucose (R02558, EC 3.2.1.21). Catalysed by beta-glucosidase: IRJ34_02785; beta-glucosidase: IRJ34_09420, IRJ34_14780.
- Prunasin <=> Amygdalin. Prunasin + D-Glucose <=> Amygdalin + H2O (R02985, EC 3.2.1.21). Catalysed by beta-glucosidase: IRJ34_02785; beta-glucosidase: IRJ34_09420, IRJ34_14780.
- (S)-3-Hydroxybutanoyl-CoA <=> Crotonoyl-CoA. (S)-3-Hydroxybutanoyl-CoA <=> Crotonoyl-CoA + H2O (R03026, EC 4.2.1.150, 4.2.1.17). Catalysed by enoyl-CoA hydratase: IRJ34_02185; short-chain-enoyl-CoA hydratase: IRJ34_16020.
- (S)-2-Methylbutanoyl-CoA <=> 2-Methylbut-2-enoyl-CoA. (S)-2-Methylbutanoyl-CoA + Acceptor <=> 2-Methylbut-2-enoyl-CoA + Reduced acceptor (R03172, EC 1.3.8.5). Catalysed by short-chain 2-methylacyl-CoA dehydrogenase: IRJ34_07655.
- Links (S)-2-Methylbutanoyl-CoA and CoA. (S)-2-Methylbutanoyl-CoA + Enzyme N6-(dihydrolipoyl)lysine <=> CoA + [Dihydrolipoyllysine-residue (2-methylpropanoyl)transferase] S-(2-methylbutanoyl)dihydrolipoyllysine (R03174, EC 2.3.1.168). Catalysed by 2-oxoisovalerate dehydrogenase E2 component (dihydrolipoyl transacylase): IRJ34_07625, IRJ34_15710, IRJ34_19350.
- 5-Phosphoribosylamine <=> 5'-Phosphoribosylglycinamide. ATP + 5-Phosphoribosylamine + Glycine <=> ADP + Orthophosphate + 5'-Phosphoribosylglycinamide (R04144, EC 6.3.4.13). Catalysed by phosphoribosylamine---glycine ligase: purD (IRJ34_16600).
- 5'-Phosphoribosylglycinamide <=> 5'-Phosphoribosyl-N-formylglycinamide. 10-Formyltetrahydrofolate + 5'-Phosphoribosylglycinamide <=> Tetrahydrofolate + 5'-Phosphoribosyl-N-formylglycinamide (R04325, EC 2.1.2.2). Catalysed by phosphoribosylglycinamide formyltransferase 1: purN (IRJ34_05770).
- 5'-Phosphoribosyl-N-formylglycinamide <=> 2-(Formamido)-N1-(5'-phosphoribosyl)acetamidine. ATP + 5'-Phosphoribosyl-N-formylglycinamide + L-Glutamine + H2O <=> ADP + Orthophosphate + 2-(Formamido)-N1-(5'-phosphoribosyl)acetamidine + L-Glutamate (R04463, EC 6.3.5.3). Catalysed by phosphoribosylformylglycinamidine synthase subunit PurS: purS (IRJ34_02710); phosphoribosylformylglycinamidine synthase subunit PurQ / glutaminase: purQ; phosphoribosylformylglycinamidine synthase subunit PurL: purL (IRJ34_02700).
- 2-(Formamido)-N1-(5'-phosphoribosyl)acetamidine <=> Aminoimidazole ribotide. ATP + 2-(Formamido)-N1-(5'-phosphoribosyl)acetamidine <=> ADP + Orthophosphate + Aminoimidazole ribotide (R04208, EC 6.3.3.1). Catalysed by phosphoribosylformylglycinamidine cyclo-ligase: purM (IRJ34_17470).
- Aminoimidazole ribotide <=> 5-Carboxyamino-1-(5-phospho-D-ribosyl)imidazole. ATP + Aminoimidazole ribotide + HCO3- <=> ADP + Orthophosphate + 5-Carboxyamino-1-(5-phospho-D-ribosyl)imidazole (R07404, EC 6.3.4.18). Catalysed by 5-(carboxyamino)imidazole ribonucleotide synthase: IRJ34_06335.
- 5-Carboxyamino-1-(5-phospho-D-ribosyl)imidazole <=> 1-(5-Phospho-D-ribosyl)-5-amino-4-imidazolecarboxylate (R07405, EC 5.4.99.18). Catalysed by 5-(carboxyamino)imidazole ribonucleotide mutase: purE (IRJ34_06330).
- 1-(5-Phospho-D-ribosyl)-5-amino-4-imidazolecarboxylate <=> 1-(5'-Phosphoribosyl)-5-amino-4-(N-succinocarboxamide)-imidazole. ATP + 1-(5-Phospho-D-ribosyl)-5-amino-4-imidazolecarboxylate + L-Aspartate <=> ADP + Orthophosphate + 1-(5'-Phosphoribosyl)-5-amino-4-(N-succinocarboxamide)-imidazole (R04591, EC 6.3.2.6). Catalysed by phosphoribosylaminoimidazole-succinocarboxamide synthase: IRJ34_16595.
- 1-(5'-Phosphoribosyl)-5-amino-4-(N-succinocarboxamide)-imidazole <=> 1-(5'-Phosphoribosyl)-5-amino-4-imidazolecarboxamide. 1-(5'-Phosphoribosyl)-5-amino-4-(N-succinocarboxamide)-imidazole <=> Fumarate + 1-(5'-Phosphoribosyl)-5-amino-4-imidazolecarboxamide (R04559, EC 4.3.2.2). Catalysed by adenylosuccinate lyase: purB (IRJ34_19385).
- 1-(5'-Phosphoribosyl)-5-amino-4-imidazolecarboxamide <=> 1-(5'-Phosphoribosyl)-5-formamido-4-imidazolecarboxamide. 10-Formyltetrahydrofolate + 1-(5'-Phosphoribosyl)-5-amino-4-imidazolecarboxamide <=> Tetrahydrofolate + 1-(5'-Phosphoribosyl)-5-formamido-4-imidazolecarboxamide (R04560, EC 2.1.2.3). Catalysed by phosphoribosylaminoimidazolecarboxamide formyltransferase / IMP cyclohydrolase: purH.
- (2S,3S)-3-Hydroxy-2-methylbutanoyl-CoA <=> 2-Methylbut-2-enoyl-CoA. (2S,3S)-3-Hydroxy-2-methylbutanoyl-CoA <=> 2-Methylbut-2-enoyl-CoA + H2O (R04204, EC 4.2.1.17). Catalysed by enoyl-CoA hydratase: IRJ34_02185.
- 2-Octaprenyl-6-methoxy-1,4-benzoquinone <=> 2-Octaprenyl-3-methyl-6-methoxy-1,4-benzoquinone. 2-Octaprenyl-6-methoxy-1,4-benzoquinone + S-Adenosyl-L-methionine <=> 2-Octaprenyl-3-methyl-6-methoxy-1,4-benzoquinone + S-Adenosyl-L-homocysteine (R04990). Catalysed by demethylmenaquinone methyltransferase / 2-methoxy-6-polyprenyl-1,4-benzoquinol methylase: IRJ34_15565.
- Ethanol <=> Acetaldehyde. Ethanol + 2 Ferricytochrome c <=> 2 Ferrocytochrome c + Acetaldehyde + 2 H+ (R05198, EC 1.1.2.8). Catalysed by alcohol dehydrogenase (cytochrome c): IRJ34_03185.
- Very-long-chain acyl-CoA <=> Very-long-chain alpha-carboxyacyl-CoA. ATP + Very-long-chain acyl-CoA + HCO3- <=> ADP + Orthophosphate + Very-long-chain alpha-carboxyacyl-CoA (R13256, EC 6.4.1.-). Catalysed by acetyl-CoA/propionyl-CoA/long-chain acyl-CoA carboxylase, biotin carboxylase, biotin carboxyl carrier protein: IRJ34_00250, IRJ34_06705; propionyl-CoA/long-chain acyl-CoA carboxylase carboxyl transferase subunit: IRJ34_06770; acyl-CoA carboxylase epsilon subunit: IRJ34_06765.
- UDP-glucose <=> D-Glucose 1-phosphate. UTP + D-Glucose 1-phosphate <=> Diphosphate + UDP-glucose (R00289, EC 2.7.7.9). Catalysed by UTP--glucose-1-phosphate uridylyltransferase: galU (IRJ34_14320).
- D-Fructose <=> D-Fructose 6-phosphate. ATP + D-Fructose <=> ADP + D-Fructose 6-phosphate (R00760, EC 2.7.1.4). Catalysed by fructokinase: IRJ34_00285, IRJ34_01805, IRJ34_03000, IRJ34_09725.
- Sucrose <=> D-Fructose. Sucrose + H2O <=> D-Fructose + D-Glucose (R00801, EC 3.2.1.20, 3.2.1.26). Catalysed by alpha-glucosidase: IRJ34_04135, IRJ34_15075; beta-fructofuranosidase: IRJ34_04340, IRJ34_09735, IRJ34_15630.
- UDP-glucose <=> alpha,alpha'-Trehalose 6-phosphate. UDP-glucose + alpha-D-Glucose 6-phosphate <=> UDP + alpha,alpha'-Trehalose 6-phosphate (R02737, EC 2.4.1.15). Catalysed by trehalose 6-phosphate synthase: IRJ34_04220.
- alpha,alpha'-Trehalose 6-phosphate <=> alpha,alpha-Trehalose. alpha,alpha'-Trehalose 6-phosphate + H2O <=> alpha,alpha-Trehalose + Orthophosphate (R02778, EC 3.1.3.12). Catalysed by trehalose 6-phosphate phosphatase: otsB (IRJ34_04215).
- (S)-3-Methyl-2-oxopentanoic acid + Enzyme N6-(lipoyl)lysine <=> [Dihydrolipoyllysine-residue (2-methylpropanoyl)transferase] S-(2-methylbutanoyl)dihydrolipoyllysine + CO2 (R04225, EC 1.2.4.4). Catalysed by 2-oxoisovalerate dehydrogenase E1 component subunit alpha: pdhA (IRJ34_07615), IRJ34_12760, pdhA (IRJ34_15720), pdhA (IRJ34_19360); 2-oxoisovalerate dehydrogenase E1 component subunit beta: IRJ34_07620, IRJ34_12765, IRJ34_15715, IRJ34_19355.
- Enzyme N6-(dihydrolipoyl)lysine + NAD+ <=> Enzyme N6-(lipoyl)lysine + NADH + H+ (R07618, EC 1.8.1.4). Catalysed by dihydrolipoyl dehydrogenase: lpdA.

[Other genes on the map]
- IRJ34_04455: nitrilase-related carbon-nitrogen hydrolase [K12251; EC 3.5.1.53]
- IRJ34_04280: C45 family peptidase [K19200]

This pathway is Biosynthesis of secondary metabolites - Paenarthrobacter sp. GOM3.
KEGG pathway pago01110

[Modules complete in this genome]
- Valine/isoleucine biosynthesis, pyruvate => valine / 2-oxobutanoate => isoleucine (M00019)
- Cysteine biosynthesis, serine => cysteine (M00021)
- Shikimate pathway, phosphoenolpyruvate + erythrose-4P => chorismate (M00022)
- C10-C20 isoprenoid biosynthesis, bacteria (M00364)
- C10-C20 isoprenoid biosynthesis, archaea (M00365)
- Histidine biosynthesis, PRPP => histidine (M00026)
- Pantothenate biosynthesis, valine/L-aspartate => pantothenate (M00119)
- Threonine biosynthesis, aspartate => homoserine => threonine (M00018)
- C5 isoprenoid biosynthesis, non-mevalonate pathway (M00096)
- Leucine biosynthesis, 2-oxoisovalerate => 2-oxoisocaproate (M00432)
- Siroheme biosynthesis, glutamyl-tRNA => siroheme (M00846)
- dTDP-L-Rha biosynthesis, Glc-1P => dTDP-L-Rha (M00793)
